SRR9274953.asm1 (Gibbons-Lab/2021_microbiome_course_data): Murein Recycling
Organism: an organism or community that the file does not name
26 reactions and 10 genes.
The model file names no subsystems; reactions are grouped by the subsystem or pathway that their identifiers have in BiGG, VMH, KEGG or MetaCyc, so a group may be only a fragment of its pathway.

reaction | equation | compartment | EC | gene rule | PMID
D-alanine-D-alanine dipeptidase | D-Alanyl-D-alanine + H2O -> 2 D-Alanine | cytosol | 3.4.13.22 | k141_1007_1 or k141_822_72 | -
L-alanyl-gamma-L-glutamate peptidase | L-alanine-L-glutamate + H2O -> L-Alanine + L-Glutamate | cytosol | 3.4.13.18 | - | -
Murein D,D-endopeptidase (murein5px4p) (periplasm) | H2O + Two disacharide linked murein units, pentapeptide crosslinked tetrapeptide (A2pm->D-ala) (middle of chain) -> Two linked disacharide pentapeptide and tetrapeptide murein units (uncrosslinked, middle of chain) | periplasm | - | k141_1007_1 | -
Murein D,D-endopeptidase (murein4px4px4p) (periplasm) | H2O + Three disacharide linked murein units (tetrapeptide crosslinked tetrapeptide (A2pm->D-ala) & tetrapeptide corsslinked tetrapeptide (A2pm->D-ala)) (middle of chain) -> Three disacharide linked murein units (tetrapeptide crosslinked tetrapeptide (A2pm->D-ala), one uncrosslinked tetrapaptide) (middle of chain) | periplasm | - | k141_1007_1 | -
Murein lytic transglycosylase (murein4px4p4p) (periplasm) | Three disacharide linked murein units (tetrapeptide crosslinked tetrapeptide (A2pm->D-ala), one uncrosslinked tetrapaptide) (middle of chain) -> N-Acetyl-D-glucosamine(anhydrous)N-Acetylmuramyl-tetrapeptide + Two disacharide linked murein units, tetrapeptide corsslinked tetrapeptide (A2pm->D-ala) (middle of chain) | periplasm | - | - | -
N-Acetyl-D-glucosamine(anhydrous)N-Acetylmuramyl-tetrapeptide amidase (periplasm) | N-Acetyl-D-glucosamine(anhydrous)N-Acetylmuramyl-tetrapeptide + H2O -> L-alanine-D-glutamate-meso-2,6-diaminoheptanedioate-D-alanine + N-Acetyl-D-glucosamine(anhydrous)N-Acetylmuramic acid | periplasm | - | - | -
Tetrapeptide (LalaDgluMdapDala) transport via ABC system (periplasm) | L-alanine-D-glutamate-meso-2,6-diaminoheptanedioate-D-alanine [periplasm] + ATP [cytosol] + H2O [cytosol] -> L-alanine-D-glutamate-meso-2,6-diaminoheptanedioate-D-alanine [cytosol] + ADP [cytosol] + H+ [cytosol] + Phosphate [cytosol] | several | - | k141_507_100 or (k141_473_183 and k141_507_100) or (k141_473_180 and k141_473_183 and k141_473_184) or (k141_473_183 and k141_473_184 and k141_507_100) or (k141_473_184 and k141_507_100 and k141_507_62) | -
UDP-N-acetylmuramate:L-alanyl-gamma-D-glutamyl-meso-diaminopimelate-D-alanine ligase | L-alanine-D-glutamate-meso-2,6-diaminoheptanedioate-D-alanine + ATP + UDP-N-acetylmuramate -> ADP + H+ + Phosphate + UDP-N-acetylmuramoyl-L-alanyl-D-gamma-glutamyl-meso-2,6-diaminopimelate-D-alanine | cytosol | - | k141_220_34 | -
UDP-N-acetylmuramoyl-L-alanyl-D-gamma-glutamyl-meso-2,6-diaminopimelate-D-alanine L,D-carboxypeptidase | H2O + UDP-N-acetylmuramoyl-L-alanyl-D-gamma-glutamyl-meso-2,6-diaminopimelate-D-alanine -> D-Alanine + UDP-N-acetylmuramoyl-L-alanyl-D-gamma-glutamyl-meso-2,6-diaminopimelate | cytosol | - | - | -
GlcNAc-anhMurNAc tetrapeptide transport in via proton symport (periplasm) | N-Acetyl-D-glucosamine(anhydrous)N-Acetylmuramyl-tetrapeptide [periplasm] + H+ [periplasm] -> N-Acetyl-D-glucosamine(anhydrous)N-Acetylmuramyl-tetrapeptide [cytosol] + H+ [cytosol] | several | - | - | -
N-Acetyl-D-glucosamine(anhydrous)N-Acetylmuramyl-tetrapeptide amidase | N-Acetyl-D-glucosamine(anhydrous)N-Acetylmuramyl-tetrapeptide + H2O -> L-alanine-D-glutamate-meso-2,6-diaminoheptanedioate-D-alanine + N-Acetyl-D-glucosamine(anhydrous)N-Acetylmuramic acid | cytosol | - | - | -
N-Acetyl-D-glucosamine(anhydrous)N-Acetylmuramyl beta -1,4-N-acetylglucosaminidase | N-Acetyl-D-glucosamine(anhydrous)N-Acetylmuramic acid + H2O -> N-Acetyl-D-glucosamine + 1,6-anhydrous-N-Acetylmuramate | cytosol | - | k141_1230_1 | -
N-acetylglucosamine kinase | N-Acetyl-D-glucosamine + ATP -> N-Acetyl-D-glucosamine 6-phosphate + ADP + H+ | cytosol | 2.7.1.59 | - | -
1,6-anhydrous-N-Acetylmuramate kinase | 1,6-anhydrous-N-Acetylmuramate + ATP + H2O -> N-acetylmuramate 6-phosphate + ADP + H+ | cytosol | - | - | -
N-Acetyl-D-glucosamine(anhydrous)N-Acetylmuramyl-tetrapeptide beta -1,4-N-acetylglucosaminidase | N-Acetyl-D-glucosamine(anhydrous)N-Acetylmuramyl-tetrapeptide + H2O -> N-Acetyl-D-glucosamine + 1,6-anhydrous-N-Acetylmuramyl-tetrapeptide | cytosol | - | k141_1230_1 | -
Anhydrous-N-Acetylmuramyl-tetrapeptide amidase | 1,6-anhydrous-N-Acetylmuramyl-tetrapeptide + H2O -> L-alanine-D-glutamate-meso-2,6-diaminoheptanedioate-D-alanine + 1,6-anhydrous-N-Acetylmuramate | cytosol | - | - | -
Murein D,D-endopeptidase (murein4px4p) (periplasm) | H2O + Two disacharide linked murein units, tetrapeptide corsslinked tetrapeptide (A2pm->D-ala) (middle of chain) -> Two linked disacharide tetrapeptide murein units (uncrosslinked, middle of chain) | periplasm | - | k141_1007_1 | -
Murein lytic transglycosylase (murein4p4p) (periplasm) | Two linked disacharide tetrapeptide murein units (uncrosslinked, middle of chain) -> 2 N-Acetyl-D-glucosamine(anhydrous)N-Acetylmuramyl-tetrapeptide | periplasm | - | - | -
Murein L,D-endopeptidase (murein3px3p) (periplasm) | H2O + Two disacharide linked murein units, tripeptide crosslinked tripeptide (A2pm->A2pm) (middle of chain) -> Two linked disacharide tripeptide murein units (uncrosslinked, middle of chain) | periplasm | - | - | -
Murein lytic transglycosylase (murein3p3p) (periplasm) | Two linked disacharide tripeptide murein units (uncrosslinked, middle of chain) -> 2 N-Acetyl-D-glucosamine(anhydrous)N-Acetylmuramyl-tripeptide | periplasm | - | - | -
N-Acetyl-D-glucosamine(anhydrous)N-Acetylmuramyl-tripeptide amidase (periplasm) | N-Acetyl-D-glucosamine(anhydrous)N-Acetylmuramyl-tripeptide + H2O -> L-alanine-D-glutamate-meso-2,6-diaminoheptanedioate + N-Acetyl-D-glucosamine(anhydrous)N-Acetylmuramic acid | periplasm | - | - | -
Tripeptide (LalaDgluMdap) transport via ABC system (periplasm) | L-alanine-D-glutamate-meso-2,6-diaminoheptanedioate [periplasm] + ATP [cytosol] + H2O [cytosol] -> L-alanine-D-glutamate-meso-2,6-diaminoheptanedioate [cytosol] + ADP [cytosol] + H+ [cytosol] + Phosphate [cytosol] | several | - | k141_507_100 or (k141_473_183 and k141_507_100) or (k141_473_180 and k141_473_183 and k141_609_34) or (k141_473_183 and k141_473_184 and k141_507_100) or (k141_473_183 and k141_507_100 and k141_609_34) or (k141_507_100 and k141_507_62 and k141_609_34) | -
UDP-N-acetylmuramate:L-alanyl-gamma-D-glutamyl-meso-diaminopimelate ligase | L-alanine-D-glutamate-meso-2,6-diaminoheptanedioate + ATP + UDP-N-acetylmuramate -> ADP + H+ + Phosphate + UDP-N-acetylmuramoyl-L-alanyl-D-gamma-glutamyl-meso-2,6-diaminopimelate | cytosol | - | k141_220_34 | -
GlcNAc-anhMurNAc tripeptide transport in via proton symport (periplasm) | N-Acetyl-D-glucosamine(anhydrous)N-Acetylmuramyl-tripeptide [periplasm] + H+ [periplasm] -> N-Acetyl-D-glucosamine(anhydrous)N-Acetylmuramyl-tripeptide [cytosol] + H+ [cytosol] | several | - | - | -
N-Acetyl-D-glucosamine(anhydrous)N-Acetylmuramyl-tripeptide beta -1,4-N-acetylglucosaminidase | N-Acetyl-D-glucosamine(anhydrous)N-Acetylmuramyl-tripeptide + H2O -> N-Acetyl-D-glucosamine + 1,6-anhydrous-N-Acetylmuramyl-tripeptide | cytosol | - | k141_1230_1 | -
Anhydrous-N-Acetylmuramyl-tripeptide amidase | 1,6-anhydrous-N-Acetylmuramyl-tripeptide + H2O -> L-alanine-D-glutamate-meso-2,6-diaminoheptanedioate + 1,6-anhydrous-N-Acetylmuramate | cytosol | - | - | -